2016_01_11_model (marichards/methanococcus): Coenzyme B12 Biosynthesis
Organism: an organism or community that the file does not name
27 reactions and 19 genes.

reaction | equation | compartment | EC | gene rule | PMID
precorrin-6Y:NADP+ oxidoreductase | NADP + Precorrin 6B <=> H+ + Precorrin 6A + NADPH | cytosol | 1.3.1.54 | mmp0599 | -
Nicotinate-nucleotide:dimethylbenzimidazole | Dimethylbenzimidazole + Nicotinate ribonucleotide <=> H+ + Niacin + alpha-Ribazole 5'-phosphate | cytosol | 2.4.2.21 | mmp0338 | -
alpha-ribazole 5-phosphate phosphatase | H2O + alpha-Ribazole 5'-phosphate => H+ + Phosphate + alpha-Ribazole | cytosol | 3.1.3.73 | - | -
sirohydrochlorin cobalt-lyase | Sirohydrochlorin + Co2+ + H2 <=> Cobalt-precorrin 2 | cytosol | 4.99.1.3 | mmp0164 | -
S-adenosyl-L-methionine:cobalt-factor-II C20-methyltransferase | S-Adenosyl-L-methionine + Cobalt-precorrin 2 <=> H+ + S-Adenosyl-homocysteine + Cobalt-precorrin 3 | cytosol | 2.1.1.151 | mmp0319 | -
S-Adenosyl-L-methionine:precorrin-4 C20-methyltransferase | H+ + Precorrin 2 + S-Adenosyl-L-methionine <=> S-Adenosyl-homocysteine + Precorrin 3A | cytosol | 2.1.1.130 | mmp0319 | -
rxn07589 | S-Adenosyl-L-methionine + Cobalt-precorrin 7 <=> CO2 + S-Adenosyl-homocysteine + Cobalt-precorrin 8 | cytosol | 2.1.1.196 | mmp1221 | -
rxn07587 | Cobalt-precorrin 5B + S-Adenosyl-L-methionine <=> H+ + S-Adenosyl-homocysteine + Cobalt-precorrin 6 | cytosol | 2.1.1.195 | mmp1203 | -
S-Adenosyl-L-methionine:1-precorrin-6Y C5,15-methyltransferase | Precorrin 6B + 2 S-Adenosyl-L-methionine <=> 2 H+ + CO2 + 2 S-Adenosyl-homocysteine + Precorrin 8 | cytosol | 2.1.1.132 | mmp1227 or mmp1221 | -
S-adenosyl-L-methionine:precorrin-4 C11 methyltransferase | S-Adenosyl-L-methionine + Precorrin 4 <=> H+ + S-Adenosyl-homocysteine + Precorrin 5 | cytosol | 2.1.1.133 | mmp1662 | -
S-Adenosyl-L-methionine:uroporphyrin-III C-methyltransferase | 2 S-Adenosyl-L-methionine + UroporphyrinogenIII <=> 2 H+ + 2 S-Adenosyl-homocysteine + Precorrin 2 | cytosol | 2.1.1.107 | mmp0966 | -
rxn07588 | S-Adenosyl-L-methionine + Cobalt-precorrin 6B <=> H+ + S-Adenosyl-homocysteine + Cobalt-precorrin 7 | cytosol | 2.1.1.-, 2.1.1.132 | mmp1227 | -
cobalt-precorrin-4 methyltransferase | S-Adenosyl-L-methionine + Cobalt-precorrin 4 <=> Cobalt-precorrin 5 + S-Adenosyl-homocysteine | cytosol | 2.1.1.133 | mmp1662 | -
S-Adenosyl-L-methionine:precorrin-3B C17-methyltransferase | S-Adenosyl-L-methionine + Precorrin 3B <=> 2 H+ + S-Adenosyl-homocysteine + Precorrin 4 | cytosol | 2.1.1.131 | mmp0953 | -
precorrin-3B C17-methyltransferase | S-Adenosyl-L-methionine + Cobalt-precorrin 3 <=> H+ + S-Adenosyl-homocysteine + Cobalt-precorrin 4 | cytosol | 2.1.1.131 | mmp0953 | -
rxn07586 | H2O + Cobalt-precorrin 5 <=> H+ + Cobalt-precorrin 5B + Acetaldehyde | cytosol | 3.7.1.12 | mmp1591 | -
precorrin-6A reductase | H+ + NADPH + Cobalt-precorrin 6 <=> NADP + Cobalt-precorrin 6B | cytosol | 1.3.1.54 | mmp0599 | -
precorrin-8X methylmutase | Cobalt-precorrin 8 <=> Cobyrinate | cytosol | 5.4.1.2 | mmp0330 | -
rxn06979 | 2 H2O + 2 ATP + 2 L-Glutamine + Cobyrinate <=> 2 H+ + 2 Phosphate + 2 ADP + 2 L-Glutamate + Cob(II)yrinate diamide | cytosol | 6.3.1.- | mmp1478 or mmp1477 or mmp0028 | -
Hydrogenobyrinate  <=> Hydrogenobyrinate a,c diamide | H2O + 2 ATP + 2 L-Glutamine + Hydrogenobyrinate <=> 2 ADP + PPi + 2 L-Glutamate + Hydrogenobyrinate diamide | cytosol | - | mmp1478 or mmp1477 or mmp0028 | -
cob(II)yrinic acid-a,c-diamide:FMN oxidoreductase | 2 Cob(II)yrinate diamide + FMNH2 => 2 H+ + FMN + 2 Cob(I)yrinate diamide | cytosol | 1.16.8.1 | mmp0115 | -
L-threonine-O-3-phosphate carboxy-lyase | H+ + L-Threonine phosphate => CO2 + (R)-1-Aminopropan-2-yl phosphate | cytosol | 4.1.1.81 | mmp0231 | -
ATP:cobinamide Cobeta-adenosyltransferase | ATP + H2 + Cobinamide => 2 H+ + Triphosphate + Adenosyl cobinamide | cytosol | 2.5.1.17 | - | -
Adenosyl cobinamide kinase | ATP + Adenosyl cobinamide => H+ + ADP + Adenosyl cobinamide phosphate | cytosol | 2.7.1.156 | - | -
Adenosyl cobinamide phosphate guanyltransferase | H+ + GTP + Adenosyl cobinamide phosphate => PPi + Adenosylcobinamide-GDP | cytosol | 2.7.7.62 | - | -
adenosylcobyric acid:(R)-1-aminopropan-2-ol ligase (ADP-forming) | H+ + Phosphate + ADP + Adenosyl cobinamide => ATP + Adenosylcobyric acid + 1-Aminopropan-2-ol | cytosol | 6.3.1.10 | mmp0951 | -
adenosylcobyric acid synthase (glutamine-hydrolysing) | 4 H2O + 4 ATP + 4 L-Glutamine + Adenosyl cobyrinate diamide => 4 H+ + 4 Phosphate + 4 ADP + 4 L-Glutamate + Adenosylcobyric acid | cytosol | 6.3.5.10 | mmp1215 | -

Genes: mmp0599, mmp1591, mmp0319, mmp1221, mmp0338, mmp0330, mmp0164, mmp1203, mmp1227, mmp1662, mmp0966, mmp0231, mmp1478, mmp1477, mmp0028, mmp0953, mmp0951, mmp0115, mmp1215